One subsystem of GCA_029023785.1 (dienerlab/2026_strain_course), a genome-scale metabolic model of an organism or community that the file does not name: 17 reactions and 5 genes.

1. UTP:alpha-D-glucose-1-phosphate uridylyltransferase, EC 2.7.7.64, 2.7.7.9
   UTP + Glucose-1-phosphate <=> PPi + UDP-glucose  (cytosol)
   Genes: CP118955_1_1927 or CP118955_1_733
   MetaNetX MNXR100022

2. UDPglucose:1,2-diacylglycerol 3-D-glucosyltransferase, EC 2.4.1.337
   UDP-glucose + 1,2-Diacyl-sn-glycerol <=> UDP + Glcbeta1->3acyl2Gro  (cytosol)
   Genes: CP118955_1_1683 or CP118955_1_1684
   MetaNetX MNXR107670

3. ATP:1,2-diacylglycerol 3-phosphotransferase, EC 2.7.1.107
   ATP + 1,2-Diacyl-sn-glycerol <=> ADP + 1,2-diacyl-sn-glycerol 3-phosphate  (cytosol)
   Genes: CP118955_1_1008
   KEGG R02240; MetaNetX MNXR107399

4. UTP:beta-L-arabinose-1-phosphate uridylyltransferase, EC 2.7.7.64, 2.7.7.9
   UTP + beta-L-Arabinose 1-phosphate <=> PPi + UDP-L-arabinose  (cytosol)
   Genes: CP118955_1_1927 or CP118955_1_733
   MetaNetX MNXR107934

5. diacylglycerol kinase (n-C12:0), EC 2.7.1.107
   ATP + 1,2-Diacyl-sn-glycerol didodecanoyl => ADP + 1,2-didodecanoyl-sn-glycerol 3-phosphate  (cytosol)
   Genes: CP118955_1_1008

6. diacylglycerol kinase (n-C14:0), EC 2.7.1.107
   ATP + 1,2-Diacyl-sn-glycerol ditetradecanoyl => ADP + 1,2-ditetradecanoyl-sn-glycerol 3-phosphate  (cytosol)
   Genes: CP118955_1_1008

7. diacylglycerol kinase (n-C14:1), EC 2.7.1.107
   ATP + 1,2-Diacyl-sn-glycerol ditetradec-7-enoyl => ADP + 1,2-ditetradec-7-enoyl-sn-glycerol 3-phosphate  (cytosol)
   Genes: CP118955_1_1008

8. diacylglycerol kinase (n-C16:0), EC 2.7.1.107
   ATP + 1,2-Diacyl-sn-glycerol dihexadecanoyl => ADP + 1,2-dihexadecanoyl-sn-glycerol 3-phosphate  (cytosol)
   Genes: CP118955_1_1008

9. diacylglycerol kinase (n-C16:1), EC 2.7.1.107
   ATP + 1,2-Diacyl-sn-glycerol dihexadec-9-enoyl => ADP + 1,2-dihexadec-9-enoyl-sn-glycerol 3-phosphate  (cytosol)
   Genes: CP118955_1_1008

10. diacylglycerol kinase (n-C18:0), EC 2.7.1.107
   ATP + 1,2-Diacyl-sn-glycerol dioctadecanoyl => ADP + 1,2-dioctadecanoyl-sn-glycerol 3-phosphate  (cytosol)
   Genes: CP118955_1_1008

11. diacylglycerol kinase (n-C18:1), EC 2.7.1.107
   ATP + 1,2-Diacyl-sn-glycerol dioctadec-11-enoyl => ADP + 1,2-dioctadec-11-enoyl-sn-glycerol 3-phosphate  (cytosol)
   Genes: CP118955_1_1008

12. isoheptadecanoyl-Diacylglycerol kinase, EC 2.7.1.107
   ATP + 1,2-Diisoheptadecanoyl-sn-glycerol => ADP + 1,2-diisoheptadecanoyl-sn-glycerol 3-phosphate  (cytosol)
   Genes: CP118955_1_1008

13. anteisoheptadecanoyl-Diacylglycerol kinase, EC 2.7.1.107
   ATP + 1,2-Dianteisoheptadecanoyl-sn-glycerol => ADP + 1,2-dianteisoheptadecanoyl-sn-glycerol 3-phosphate  (cytosol)
   Genes: CP118955_1_1008

14. isotetradecanoyl-Diacylglycerol kinase, EC 2.7.1.107
   ATP + 1,2-Diisotetradecanoyl-sn-glycerol => ADP + 1,2-diisotetradecanoyl-sn-glycerol 3-phosphate  (cytosol)
   Genes: CP118955_1_1008

15. isopentadecanoyl-Diacylglycerol kinase, EC 2.7.1.107
   ATP + 1,2-Diisopentadecanoyl-sn-glycerol => ADP + 1,2-diisopentadecanoyl-sn-glycerol 3-phosphate  (cytosol)
   Genes: CP118955_1_1008

16. anteisopentadecanoyl-Diacylglycerol kinase, EC 2.7.1.107
   ATP + 1,2-Dianteisopentadecanoyl-sn-glycerol => ADP + 1,2-dianteisopentadecanoyl-sn-glycerol 3-phosphate  (cytosol)
   Genes: CP118955_1_1008

17. isohexadecanoyl-Diacylglycerol kinase, EC 2.7.1.107
   ATP + 1,2-Diisohexadecanoyl-sn-glycerol => ADP + 1,2-diisohexadecanoyl-sn-glycerol 3-phosphate  (cytosol)
   Genes: CP118955_1_1008

Genes: CP118955_1_1927, CP118955_1_733, CP118955_1_1008, CP118955_1_1683, CP118955_1_1684

Subsystem: type I lipoteichoic acid biosynthesis (S. aureus)